Terpenoid backbone biosynthesis in an organism or community that the file does not name
Subsystem of 1496.6004.PATRIC.KEGGprot.bhi (csbl/cdifficile_diet_interactions), a genome-scale metabolic model of an organism or community that the file does not name. It holds 14 reactions and 14 genes.
The model file names no subsystems; reactions are grouped by the subsystem or pathway that their identifiers have in BiGG, VMH, KEGG or MetaCyc, so a group may be only a fragment of its pathway.
Gene identifiers with a prefix, such as psim:KR76_10670, appear to be sequence matches in KEGG and can belong to other species.

1. 1-Deoxy-D-xylulose-5-phosphate isomeroreductase, EC 1.1.1.267
   2-C-methyl-D-erythritol4-phosphate + NADP <-> 1-deoxy-D-xylulose5-phosphate + NADPH + H+  (cytosol)
   Genes: psim:KR76_10670 or cdf:CD630_21300

2. (E)-4-hydroxy-3-methylbut-2-en-1-yl-diphosphate:oxidized ferredoxin, EC 1.17.7.1
   2-C-methyl-D-erythritol2-4-cyclodiphosphate + 2 H+ + 2 Reducedferredoxin <-> H2O + 1-Hydroxy-2-methyl-2-butenyl 4-diphosphate + 2 Oxidizedferredoxin  (cytosol)
   Genes: cdf:CD630_21280

3. (E)-4-hydroxy-3-methylbut-2-en-1-yl diphosphate reductase, EC 1.17.1.2
   1-Hydroxy-2-methyl-2-butenyl 4-diphosphate + NADH + H+ -> DMAPP + H2O + NAD  (cytosol)
   Genes: cdf:CD630_18180 or tfr:BR63_04245 or sth:STH1670

4. Isopentenylpyrophosphate Isomerase, EC 5.3.3.2
   Isopentenyldiphosphate <-> DMAPP  (cytosol)
   Genes: mcol:MCOLE_v1c04920

5. (2E,6E)-farnesyl diphosphate synthetase, EC 2.5.1.1
   Isopentenyldiphosphate + DMAPP -> PPi + H+ + Geranyldiphosphate  (cytosol)
   Genes: cdf:CD630_12050

6. (2E,6E)-farnesyl diphosphate synthase, EC 2.5.1.10
   Geranyldiphosphate + Isopentenyldiphosphate -> PPi + H+ + Farnesyldiphosphate  (cytosol)
   Genes: cdf:CD630_12050

7. Heppp Synthase, EC 2.5.1.30
   Farnesyldiphosphate + 4 Isopentenyldiphosphate -> all-trans-Heptaprenyl diphosphate + 4 PPi + 4 H+  (cytosol)
   Genes: cdf:CD630_32720 or sth:STH903

8. Trans,Trans-Farnesyl-Diphosphate:Isopentenyl-Diphosphate Farnesyltranstransferase, EC 2.5.1.29
   Isopentenyldiphosphate + Farnesyldiphosphate -> Geranylgeranyl diphosphate + PPi + H+  (cytosol)
   Genes: cdf:CD630_12050

9. (E)-4-hydroxy-3-methylbut-2-en-1-yl diphosphate reductase, EC 1.17.1.2
   NADPH + H+ + 1-Hydroxy-2-methyl-2-butenyl 4-diphosphate -> H2O + NADP + Isopentenyldiphosphate  (cytosol)
   Genes: cdf:CD630_18180 or tfr:BR63_04245 or sth:STH1670

10. Di-Trans,Poly-Cis-Decaprenyl-Diphosphate:Isopentenyl-Diphosphate, EC 2.5.1.31
   7 Isopentenyldiphosphate + trans,trans,cis-Geranylgeranyl diphosphate -> 7 PPi + 7 H+ + Bactoprenyl diphosphate  (cytosol)
   Genes: cdf:CD630_21360 or cdf:CD630_27620

11. Isopentenyl Phosphate Kinase, EC 2.7.4.-, 2.7.4.26
   ATP + H+ + Isopentenyl phosphate <-> ADP + Isopentenyldiphosphate  (cytosol)

12. 2-C-methyl-D-erythritol 2,4-cyclodiphosphate synthase, EC 4.6.1.12
   CMP + 2-C-methyl-D-erythritol2-4-cyclodiphosphate -> 2-phospho-4--cytidine5-diphospho-2-C-methyl-D-erythritol  (cytosol)
   Genes: cdf:CD630_00480

13. Cdp-Me Kinase, EC 2.7.1.148
   4--cytidine5-diphospho-2-C-methyl-D-erythritol + ATP <-> ADP + H+ + 2-phospho-4--cytidine5-diphospho-2-C-methyl-D-erythritol  (cytosol)
   Genes: cdf:CD630_35660

14. Hydroxymethylglutaryl-Coa Reductase, EC 1.1.1.88
   2 NAD + CoA + Mevalonic acid <-> 2 NADH + 2 H+ + HMG-CoA  (cytosol)

Genes: psim:KR76_10670, cdf:CD630_21300, cdf:CD630_21360, cdf:CD630_27620, cdf:CD630_18180, tfr:BR63_04245, sth:STH1670, mcol:MCOLE_v1c04920, cdf:CD630_21280, cdf:CD630_32720, sth:STH903, cdf:CD630_00480, cdf:CD630_12050, cdf:CD630_35660